Cardiolipin Biosynthesis CL(22:5(7Z,10Z,13Z,16Z,19Z)/14:0/18:2(9Z,12Z)/22:6(4Z,7Z,10Z,13Z,16Z,19Z)) (SMP0308547)

Organism: Mus musculus
Category: Metabolite Pathway / Metabolic

Summary:
Cardiolipin (CL) is an important component of the inner mitochondrial membrane where it constitutes about 20% of the total lipid composition. It is essential for the optimal function of numerous enzymes that are involved in mitochondrial energy metabolism (Wikipedia). Cardiolipin biosynthesis occurs mainly in the mitochondria, but there also exists an alternative synthesis route for CDP-diacylglycerol that takes place in the endoplasmic reticulum. This second route may supplement this pathway. All membrane-localized enzymes are coloured dark green in the image. First, dihydroxyacetone phosphate (or glycerone phosphate) from glycolysis is used by the cytosolic enzyme glycerol-3-phosphate dehydrogenase [NAD(+)] to synthesize sn-glycerol 3-phosphate. Second, the mitochondrial outer membrane enzyme glycerol-3-phosphate acyltransferase esterifies an acyl-group to the sn-1 position of sn-glycerol 3-phosphate to form 1-acyl-sn-glycerol 3-phosphate (lysophosphatidic acid or LPA). Third, the enzyme 1-acyl-sn-glycerol-3-phosphate acyltransferase converts LPA into phosphatidic acid (PA or 1,2-diacyl-sn-glycerol 3-phosphate) by esterifying an acyl-group to the sn-2 position of the glycerol backbone. PA is then transferred to the inner mitochondrial membrane to continue cardiolipin synthesis. Fourth, magnesium-dependent phosphatidate cytidylyltransferase catalyzes the conversion of PA into CDP-diacylglycerol. Fifth, CDP-diacylglycerol--glycerol-3-phosphate 3-phosphatidyltransferase synthesizes phosphatidylglycerophosphate (PGP). Sixth, phosphatidylglycerophosphatase and protein-tyrosine phosphatase dephosphorylates PGP to form phosphatidylglycerol (PG). Last, cardiolipin synthase catalyzes the synthesis of cardiolipin by transferring a phosphatidyl group from a second CDP-diacylglycerol to PG. It requires a divalent metal cation cofactor.

References:
PMID 3027100, PMID 3755721, PMID 3015943, PMID 1721057, PMID 16682971, PMID 16141072